One subsystem of 352 (emmaatlls/git_repository_emma), a genome-scale metabolic model of an organism or community that the file does not name: 3 reactions and 1 gene.
The model file names no subsystems; reactions are grouped by the subsystem or pathway that their identifiers have in BiGG, VMH, KEGG or MetaCyc, so a group may be only a fragment of its pathway.

1. Ketoglutarate semialdehyde dehydrogenase
   2 5 Dioxopentanoate + H2O + Nicotinamide adenine dinucleotide phosphate <-> 2-Oxoglutarate + 2 H+ + Nicotinamide adenine dinucleotide phosphate - reduced  (cytosol)

2. Galacturonate dehydrogenase
   D-Galacturonate + H2O + Nicotinamide adenine dinucleotide <-> D-Galactarate + 2 H+ + Nicotinamide adenine dinucleotide - reduced  (cytosol)
   Genes: HDIOOA_01029

3. Glucoronate dehydrogenase
   D-Glucuronate + H2O + Nicotinamide adenine dinucleotide <-> D-Glucarate + 2 H+ + Nicotinamide adenine dinucleotide - reduced  (cytosol)
   Genes: HDIOOA_01029

Subsystem: Alternate Carbon, Ascorbate and Aldarate Metabolism